One subsystem of Rpom_05 (C-CoMP-STC/rpom-fba), a genome-scale metabolic model of an organism or community that the file does not name: 5 reactions and 3 genes.

1. D-Arabinose-5-phosphate ketol-isomerase, EC 5.3.1.13
   D-ribulose 5-phosphate → aldehydo-D-arabinose 5-phosphate  (cytosol)
   Genes: SPO0082

2. RXN-16804
   aldehydo-D-arabinose 5-phosphate ⇌ D-arabinofuranose 5-phosphate  (cytosol)

3. 2-Dehydro-3-deoxy-D-octonate-8-phosphate, EC 2.5.1.55
   D-arabinofuranose 5-phosphate + phosphoenolpyruvate + H2O → 3-deoxy-D-manno-octulosonate 8-phosphate + phosphate  (cytosol)
   Genes: kdsA [SPO0947]

4. 3-Deoxy-D-manno-octulosonate-8-phosphate 8-phosphohydrolase, EC 3.1.3.45
   3-deoxy-D-manno-octulosonate 8-phosphate + H2O → 3-deoxy-alpha-D-manno-2-octulosonate + phosphate  (cytosol)

5. CTP:3-deoxy-D-manno-octulosonate cytidylyltransferase, EC 2.7.7.38
   3-deoxy-alpha-D-manno-2-octulosonate + CTP → CMP-3-deoxy-beta-D-manno-octulosonate + diphosphate  (cytosol)
   Genes: SPO0038

Genes: SPO0038, SPO0082, kdsA

Subsystem: ['PWY-1269']